Membrane bioenergetics in Limosilactobacillus reuteri
Subsystem of Lreu_DSM200016 (Lactobacillus_reuteri_MM41A_GEM), a genome-scale metabolic model of Limosilactobacillus reuteri. It holds 3 reactions and 8 genes.
The model file names no subsystems; reactions are grouped by the subsystem or pathway that their identifiers have in BiGG, VMH, KEGG or MetaCyc, so a group may be only a fragment of its pathway.

1. Menaquinol oxidase  71 protons
   2 H+ [cytosol] + Menaquinol 7 [cytosol] + 0.5 O2 [cytosol] → H2O [cytosol] + 2 H+ [extracellular space] + Menaquinone 7 [cytosol]
   Genes: LREU_RS02645 and LREU_RS02640 and LREU_RS02635 and LREU_RS02650
   MetaNetX MNXR97037 Closed in the default model.

2. NADH dehydrogenase  Menaquinone 7  no proton
   H+ + Menaquinone 7 + Nicotinamide adenine dinucleotide - reduced → Menaquinol 7 + Nicotinamide adenine dinucleotide  (cytosol)
   Genes: (LREU_RS02655 or LLMG_RS08715_missing) or (LREU_RS02655 or lp_1069_missing)
   Rhea 35559, 35560; MetaNetX MNXR101871 Closed in the default model.

3. nitrate reductase
   2 H+ [cytosol] + Menaquinol 7 [cytosol] + Nitrate [cytosol] → H2O [cytosol] + 2 H+ [extracellular space] + Menaquinone 7 [cytosol] + Nitrite [cytosol]
   Genes: LREU_RS07520
   MetaNetX MNXR102059

Genes: LREU_RS02645, LREU_RS02640, LREU_RS02635, LREU_RS02650, LREU_RS02655, LLMG_RS08715_missing, lp_1069_missing, LREU_RS07520